A KEGG organism pathway
Organism: Streptococcus salivarius 57.I (Prokaryotes > Bacteria > Bacilli > Streptococcus)
Derived from the reference map by orthology, which does not show that the pathway is active here.

Reaction sequence 1:
Step 1: D-Fructose 6-phosphate + D-Glyceraldehyde 3-phosphate <=> D-Erythrose 4-phosphate + D-Xylulose 5-phosphate (R01067, EC 2.2.1.1). Catalysed by transketolase: tktA (Ssal_01499), tktA (Ssal_01674).
Step 2: D-Erythrose 4-phosphate + D-Fructose 6-phosphate <=> Sedoheptulose 7-phosphate + D-Glyceraldehyde 3-phosphate. Sedoheptulose 7-phosphate + D-Glyceraldehyde 3-phosphate <=> D-Erythrose 4-phosphate + D-Fructose 6-phosphate (R08575, EC 2.2.1.2). Catalysed by transaldolase: talA (Ssal_01500).
Step 3: Sedoheptulose 7-phosphate + D-Glyceraldehyde 3-phosphate <=> D-Ribose 5-phosphate + D-Xylulose 5-phosphate (R01641, EC 2.2.1.1). Catalysed by transketolase: tktA.
Step 4: D-Xylulose 5-phosphate <=> D-Ribulose 5-phosphate. D-Ribulose 5-phosphate <=> D-Xylulose 5-phosphate (R01529, EC 5.1.3.1). Catalysed by ribulose-phosphate 3-epimerase: rpe (Ssal_00221).
Step 5: D-Ribulose 5-phosphate <=> D-Ribose 5-phosphate. D-Ribose 5-phosphate <=> D-Ribulose 5-phosphate (R01056, EC 5.3.1.6). Catalysed by ribose 5-phosphate isomerase A: rpiA (Ssal_01026).

Reaction sequence 2:
Step 1: Acetyl-CoA <=> Acetyl phosphate. Acetyl-CoA + Orthophosphate <=> CoA + Acetyl phosphate (R00230, EC 2.3.1.8). Catalysed by phosphate acetyltransferase: pta (Ssal_00621).
Step 2: Acetyl phosphate <=> Acetate. ATP + Acetate <=> ADP + Acetyl phosphate (R00315, EC 2.7.2.1). Catalysed by acetate kinase: ackA (Ssal_00150).

Reaction sequence 3 (genes listed for only part of it):
Step 1: CO2 + D-Ribulose 1,5-bisphosphate <=> 3-Phospho-D-glycerate. Reaction R00024. No gene is listed for this step.
Step 2: 3-Phospho-D-glycerate <=> 3-Phospho-D-glyceroyl phosphate. ATP + 3-Phospho-D-glycerate <=> ADP + 3-Phospho-D-glyceroyl phosphate (R01512, EC 2.7.2.3). Catalysed by phosphoglycerate kinase: pgk (Ssal_00232).
Step 3: 3-Phospho-D-glyceroyl phosphate <=> D-Glyceraldehyde 3-phosphate. D-Glyceraldehyde 3-phosphate + Orthophosphate + NAD+ <=> 3-Phospho-D-glyceroyl phosphate + NADH + H+ (R01061, EC 1.2.1.12). Catalysed by glyceraldehyde 3-phosphate dehydrogenase (phosphorylating): gapA (Ssal_00230).
Step 4: D-Glyceraldehyde 3-phosphate <=> Glycerone phosphate (R01015, EC 5.3.1.1). Catalysed by triosephosphate isomerase (TIM): tpiA (Ssal_01675).
Step 5: D-Glyceraldehyde 3-phosphate + Glycerone phosphate <=> D-Fructose 1,6-bisphosphate. D-Fructose 1,6-bisphosphate <=> Glycerone phosphate + D-Glyceraldehyde 3-phosphate (R01068, EC 4.1.2.13). Catalysed by fructose-bisphosphate aldolase, class II: fbaA (Ssal_00114).
Step 6: D-Fructose 1,6-bisphosphate <=> D-Fructose 6-phosphate. Reaction R00762. No gene is listed for this step.
Step 7: D-Fructose 6-phosphate + D-Glyceraldehyde 3-phosphate <=> D-Erythrose 4-phosphate + D-Xylulose 5-phosphate. Reaction R01067 (tktA), as in step 1 of reaction sequence 1.
Step 8: D-Erythrose 4-phosphate + Glycerone phosphate <=> Sedoheptulose 1,7-bisphosphate. Sedoheptulose 1,7-bisphosphate <=> Glycerone phosphate + D-Erythrose 4-phosphate (R01829, EC 4.1.2.13). Catalysed by fructose-bisphosphate aldolase, class II: fbaA.
Step 9: From the product of step 7: D-Erythrose 4-phosphate + D-Fructose 6-phosphate <=> Sedoheptulose 7-phosphate + D-Glyceraldehyde 3-phosphate. Reaction R08575 (talA), as in step 2 of reaction sequence 1.
Step 10: From the product of step 8: Sedoheptulose 1,7-bisphosphate <=> Sedoheptulose 7-phosphate. Reaction R01845. No gene is listed for this step.
Step 11: Sedoheptulose 7-phosphate + D-Glyceraldehyde 3-phosphate <=> D-Ribose 5-phosphate + D-Xylulose 5-phosphate. Reaction R01641 (tktA), as in step 3 of reaction sequence 1.
Step 12: D-Ribose 5-phosphate <=> D-Ribulose 5-phosphate. Reaction R01056 (rpiA), as in step 5 of reaction sequence 1.
Step 13: From the product of step 11: D-Xylulose 5-phosphate <=> D-Ribulose 5-phosphate. Reaction R01529 (rpe), as in step 4 of reaction sequence 1.
Step 14: D-Ribulose 5-phosphate <=> D-Ribulose 1,5-bisphosphate. Reaction R01523. No gene is listed for this step.

Reaction sequence 4 (genes listed for only part of it):
Step 1: beta-D-Glucose 6-phosphate <=> D-Glucono-1,5-lactone 6-phosphate. Reaction R02736 or R10907. No gene is listed for this step.
Step 2: D-Glucono-1,5-lactone 6-phosphate <=> 6-Phospho-D-gluconate. Reaction R02035. No gene is listed for this step.
Step 3: 6-Phospho-D-gluconate <=> D-Ribulose 5-phosphate. Reaction R01528 or R10221. No gene is listed for this step.
Step 4: D-Ribulose 5-phosphate <=> D-Xylulose 5-phosphate. Reaction R01529 (rpe), as in step 4 of reaction sequence 1.
Step 5: From the product of step 3: D-Ribulose 5-phosphate <=> D-Ribose 5-phosphate. Reaction R01056 (rpiA), as in step 5 of reaction sequence 1.
Step 6: D-Ribose 5-phosphate + D-Xylulose 5-phosphate <=> Sedoheptulose 7-phosphate + D-Glyceraldehyde 3-phosphate. Reaction R01641 (tktA), as in step 3 of reaction sequence 1.
Step 7: Sedoheptulose 7-phosphate + D-Glyceraldehyde 3-phosphate <=> D-Erythrose 4-phosphate + D-Fructose 6-phosphate. Reaction R08575 (talA), as in step 2 of reaction sequence 1.
Step 8: D-Erythrose 4-phosphate + D-Xylulose 5-phosphate <=> D-Fructose 6-phosphate + D-Glyceraldehyde 3-phosphate. Reaction R01067 (tktA), as in step 1 of reaction sequence 1.
Step 9: D-Fructose 6-phosphate <=> alpha-D-Glucose 6-phosphate. alpha-D-Glucose 6-phosphate <=> D-Fructose 6-phosphate (R13199, EC 5.3.1.9). Catalysed by glucose-6-phosphate isomerase: gpi (Ssal_01987).
Step 10: alpha-D-Glucose 6-phosphate <=> beta-D-Glucose 6-phosphate (R02739, EC 5.3.1.9). Catalysed by glucose-6-phosphate isomerase: gpi.

Further reactions:
- Acetyl-CoA <=> Malonyl-CoA. ATP + Acetyl-CoA + HCO3- <=> ADP + Orthophosphate + Malonyl-CoA (R00742, EC 6.4.1.2). Catalysed by acetyl-CoA carboxylase, biotin carboxylase subunit: accC (Ssal_01798); acetyl-CoA carboxylase carboxyl transferase subunit alpha: accA (Ssal_01796); acetyl-CoA carboxylase carboxyl transferase subunit beta: accD (Ssal_01797); acetyl-CoA carboxylase biotin carboxyl carrier protein: accB (Ssal_01801).
- Catechol <=> 2-Hydroxymuconate semialdehyde. Catechol + Oxygen <=> 2-Hydroxymuconate semialdehyde (R00816, EC 1.13.11.2). Catalysed by catechol 2,3-dioxygenase: Ssal_00794.
- 2-Hydroxymuconate <=> gamma-Oxalocrotonate (R03966, EC 5.3.2.6). Catalysed by 4-oxalocrotonate tautomerase: Ssal_01187.
- Acetaldehyde <=> Acetyl-CoA. Acetaldehyde + CoA + NAD+ <=> Acetyl-CoA + NADH + H+ (R00228, EC 1.2.1.10). Catalysed by acetaldehyde dehydrogenase / alcohol dehydrogenase: adhE (Ssal_00122).
- 4-Methylcatechol <=> 2-Hydroxy-5-methyl-cis,cis-muconic semialdehyde. 4-Methylcatechol + Oxygen <=> 2-Hydroxy-5-methyl-cis,cis-muconic semialdehyde (R05295, EC 1.13.11.2). Catalysed by catechol 2,3-dioxygenase: Ssal_00794.
- 2-Hydroxy-5-methyl-cis,cis-muconate <=> 2-Oxo-5-methyl-cis-muconate (R05389, EC 5.3.2.6). Catalysed by 4-oxalocrotonate tautomerase: Ssal_01187.
- Phosphoenolpyruvate <=> Oxaloacetate. Orthophosphate + Oxaloacetate <=> H2O + Phosphoenolpyruvate + CO2 (R00345, EC 4.1.1.31). Catalysed by phosphoenolpyruvate carboxylase: ppc (Ssal_01391).
- 2-Oxoglutarate <=> Isocitrate. Isocitrate + NADP+ <=> 2-Oxoglutarate + CO2 + NADPH + H+ (R00267, EC 1.1.1.42). Catalysed by isocitrate dehydrogenase: tdh1 (Ssal_01364).
- Isocitrate <=> cis-Aconitate. Isocitrate <=> cis-Aconitate + H2O (R01900, EC 4.2.1.3). Catalysed by aconitate hydratase: acnA (Ssal_01366).
- cis-Aconitate <=> Citrate. Citrate <=> cis-Aconitate + H2O (R01325, EC 4.2.1.3). Catalysed by aconitate hydratase: acnA.
- Oxaloacetate + Acetyl-CoA <=> Citrate. Citrate + CoA <=> Acetyl-CoA + H2O + Oxaloacetate (R00351, EC 2.3.3.1, 2.3.3.5). Catalysed by citrate synthase: gltA (Ssal_01365).
- Isocitrate <=> Oxalosuccinate. Isocitrate + NADP+ <=> Oxalosuccinate + NADPH + H+ (R01899, EC 1.1.1.42). Catalysed by isocitrate dehydrogenase: tdh1.
- Oxalosuccinate <=> 2-Oxoglutarate. Oxalosuccinate <=> 2-Oxoglutarate + CO2 (R00268, EC 1.1.1.42). Catalysed by isocitrate dehydrogenase: tdh1.
- 2-Oxoglutarate <=> L-Glutamate. L-Glutamate + NADP+ + H2O <=> 2-Oxoglutarate + Ammonia + NADPH + H+ (R00248, EC 1.4.1.4). Catalysed by glutamate dehydrogenase (NADP+): gdhA (Ssal_01768).
- Glycine <=> L-Serine. 5,10-Methylenetetrahydrofolate + Glycine + H2O <=> Tetrahydrofolate + L-Serine (R00945, EC 2.1.2.1). Catalysed by glycine hydroxymethyltransferase: glyA (Ssal_00920).
- D-Glycerate <=> 2-Phospho-D-glycerate. D-Glycerate + ATP <=> 2-Phospho-D-glycerate + ADP (R08572, EC 2.7.1.165). Catalysed by glycerate 2-kinase: glxK (Ssal_01524).
- 2-Phospho-D-glycerate <=> Phosphoenolpyruvate. 2-Phospho-D-glycerate <=> Phosphoenolpyruvate + H2O (R00658, EC 4.2.1.11). Catalysed by enolase 1/2/3: eno (Ssal_01521).
- Formate + Tetrahydrofolate <=> 10-Formyltetrahydrofolate. Tetrahydrofolate + Formate + ATP <=> ADP + Orthophosphate + 10-Formyltetrahydrofolate (R00943, EC 6.3.4.3). Catalysed by formate--tetrahydrofolate ligase: fhs (Ssal_00941).
- 10-Formyltetrahydrofolate <=> 5,10-Methenyltetrahydrofolate. 5,10-Methenyltetrahydrofolate + H2O <=> 10-Formyltetrahydrofolate + H+ (R01655, EC 3.5.4.9). Catalysed by methylenetetrahydrofolate dehydrogenase (NADP+) / methenyltetrahydrofolate cyclohydrolase: folD (Ssal_01546).
- 5,10-Methenyltetrahydrofolate <=> 5,10-Methylenetetrahydrofolate. 5,10-Methylenetetrahydrofolate + NADP+ <=> 5,10-Methenyltetrahydrofolate + NADPH (R01220, EC 1.5.1.5). Catalysed by methylenetetrahydrofolate dehydrogenase (NADP+) / methenyltetrahydrofolate cyclohydrolase: folD.
- 5,10-Methylenetetrahydrofolate <=> 5-Methyltetrahydrofolate. 5-Methyltetrahydrofolate + NAD+ <=> 5,10-Methylenetetrahydrofolate + NADH + H+ (R07168, EC 1.5.1.54). Catalysed by methylenetetrahydrofolate reductase (NADH): metF (Ssal_00934).
- L-Aspartate <=> 4-Phospho-L-aspartate. ATP + L-Aspartate <=> ADP + 4-Phospho-L-aspartate (R00480, EC 2.7.2.4). Catalysed by aspartate kinase: lysC (Ssal_01811).
- 4-Phospho-L-aspartate <=> L-Aspartate 4-semialdehyde. L-Aspartate 4-semialdehyde + Orthophosphate + NADP+ <=> 4-Phospho-L-aspartate + NADPH + H+ (R02291, EC 1.2.1.11). Catalysed by aspartate-semialdehyde dehydrogenase: asd (Ssal_00883).
- Ascorbate <=> L-Ascorbate 6-phosphate. Protein N(pi)-phospho-L-histidine + Ascorbate <=> Protein histidine + L-Ascorbate 6-phosphate (R07671, EC 2.7.1.194). Catalysed by ascorbate PTS system EIIB component: ulaB (Ssal_01502); ascorbate PTS system EIIC component: ulaA (Ssal_01501).
- D-Fructose 6-phosphate <=> D-Fructose 1,6-bisphosphate. ATP + D-Fructose 6-phosphate <=> ADP + D-Fructose 1,6-bisphosphate (R00756, EC 2.7.1.11). Catalysed by 6-phosphofructokinase 1: pfk (Ssal_01270).
- 2-Oxo-2,3-dihydrofuran-5-acetate <=> 3-Oxoadipate. 2-Oxo-2,3-dihydrofuran-5-acetate + H2O <=> 3-Oxoadipate (R02991, EC 3.1.1.24). Catalysed by 3-oxoadipate enol-lactonase: Ssal_01611.
- (Z)-But-2-ene-1,2,3-tricarboxylate <=> (2S,3R)-3-Hydroxybutane-1,2,3-tricarboxylate. (2S,3R)-3-Hydroxybutane-1,2,3-tricarboxylate <=> (Z)-But-2-ene-1,2,3-tricarboxylate + H2O (R04425, EC 4.2.1.99). Catalysed by aconitate hydratase A / 2-methylisocitrate dehydratase: acnA.
- Pyruvate <=> Phosphoenolpyruvate. ATP + Pyruvate <=> ADP + Phosphoenolpyruvate (R00200, EC 2.7.1.40). Catalysed by pyruvate kinase: pyk (Ssal_01268).
- Pyruvate <=> Acetyl-CoA. Pyruvate + CoA + NAD+ <=> Acetyl-CoA + CO2 + NADH + H+ (R00209, EC 1.2.1.104). Catalysed by pyruvate dehydrogenase E1 component subunit alpha: pdhA (Ssal_01138); pyruvate dehydrogenase E1 component subunit beta: pdhB (Ssal_01137); dihydrolipoyl dehydrogenase: lpd (Ssal_01135); pyruvate dehydrogenase E2 component (dihydrolipoyllysine-residue acetyltransferase): aceF (Ssal_01136).
- Pyruvate <=> Acetyl-CoA. Acetyl-CoA + Formate <=> CoA + Pyruvate (R00212, EC 2.3.1.54). Catalysed by formate C-acetyltransferase: pflD (Ssal_00375).
- 2-Oxoglutarate <=> Succinyl-CoA. 2-Oxoglutarate + CoA + NAD+ <=> Succinyl-CoA + CO2 + NADH + H+ (R08549, EC 1.2.1.105). Catalysed by dihydrolipoyl dehydrogenase: lpd.
- 3-Phospho-D-glycerate <=> 3-Phosphonooxypyruvate. 3-Phospho-D-glycerate + NAD+ <=> 3-Phosphonooxypyruvate + NADH + H+ (R01513, EC 1.1.1.95). Catalysed by D-3-phosphoglycerate dehydrogenase / 2-oxoglutarate reductase: serA (Ssal_00539).
- D-Glyceraldehyde 3-phosphate <=> 3-Phospho-D-glycerate. D-Glyceraldehyde 3-phosphate + NADP+ + H2O <=> 3-Phospho-D-glycerate + NADPH + H+ (R01058, EC 1.2.1.9). Catalysed by glyceraldehyde-3-phosphate dehydrogenase (NADP+): gapN (Ssal_01360).
- D-Ribose 5-phosphate <=> 5-Phospho-alpha-D-ribose 1-diphosphate. ATP + D-Ribose 5-phosphate <=> AMP + 5-Phospho-alpha-D-ribose 1-diphosphate (R01049, EC 2.7.6.1). Catalysed by ribose-phosphate pyrophosphokinase: prpS (Ssal_00616), prsA1 (Ssal_02148).
- L-Serine <=> O-Acetyl-L-serine. L-Serine + Acetyl-CoA <=> O-Acetyl-L-serine + CoA (R00586, EC 2.3.1.30). Catalysed by serine O-acetyltransferase: cysE (Ssal_02089).
- Hydrogen sulfide + O-Acetyl-L-serine <=> Acetate + L-Cysteine. O-Acetyl-L-serine + Hydrogen sulfide <=> L-Cysteine + Acetate (R00897, EC 2.5.1.47). Catalysed by cysteine synthase: cysK (Ssal_01825).
- L-Serine <=> 5,10-Methylenetetrahydromethanopterin. L-Serine + 5,6,7,8-Tetrahydromethanopterin <=> 5,10-Methylenetetrahydromethanopterin + Glycine + H2O (R09099, EC 2.1.2.1). Catalysed by glycine hydroxymethyltransferase: glyA.
- 2-Phospho-D-glycerate <=> 3-Phospho-D-glycerate (R01518, EC 5.4.2.11). Catalysed by 2,3-bisphosphoglycerate-dependent phosphoglycerate mutase: Ssal_01277, gpm (Ssal_01280).
- alpha-D-Glucose 6-phosphate <=> beta-D-Fructose 6-phosphate (R02740, EC 5.3.1.9). Catalysed by glucose-6-phosphate isomerase: gpi.
- 2,3-Dihydroxytoluene <=> 2-Hydroxy-6-keto-2,4-heptadienoate. 2,3-Dihydroxytoluene + Oxygen <=> 2-Hydroxy-6-keto-2,4-heptadienoate (R04089, EC 1.13.11.2). Catalysed by catechol 2,3-dioxygenase: Ssal_00794.
- L-Aspartate 4-semialdehyde <=> (2S,4S)-4-Hydroxy-2,3,4,5-tetrahydrodipicolinate. L-Aspartate 4-semialdehyde + Pyruvate <=> (2S,4S)-4-Hydroxy-2,3,4,5-tetrahydrodipicolinate + H2O (R10147, EC 4.3.3.7). Catalysed by 4-hydroxy-tetrahydrodipicolinate synthase: dapA (Ssal_00884).
- Urea <=> HCO3- + Ammonia. Urea + 2 H2O <=> HCO3- + 2 Ammonia (R13420, EC 3.5.1.5). Catalysed by urease subunit alpha: ureC (Ssal_01900); urease subunit beta: ureB (Ssal_01901); urease subunit gamma: ureA (Ssal_01902).
- Ammonia <=> L-Glutamine. ATP + L-Glutamate + Ammonia <=> ADP + Orthophosphate + L-Glutamine (R00253, EC 6.3.1.2). Catalysed by glutamine synthetase: glnA (Ssal_00235).
- 3'-Phosphoadenylyl sulfate <=> Adenylyl sulfate. 3'-Phosphoadenylyl sulfate + H2O <=> Adenylyl sulfate + Orthophosphate (R00508, EC 3.1.3.7). Catalysed by bifunctional oligoribonuclease and PAP phosphatase NrnA: Ssal_00913.
- O-Succinyl-L-homoserine + Hydrogen sulfide <=> L-Homocysteine + Succinate (R01288, EC 2.5.1.48). Catalysed by cystathionine gamma-synthase: metB (Ssal_01840).
- D-Glucose 1-phosphate <=> UDP-glucose. UTP + D-Glucose 1-phosphate <=> Diphosphate + UDP-glucose (R00289, EC 2.7.7.9). Catalysed by UTP--glucose-1-phosphate uridylyltransferase: galU (Ssal_00175).
- O-Phospho-L-serine <=> L-Serine. O-Phospho-L-serine + H2O <=> L-Serine + Orthophosphate (R00582, EC 3.1.3.3). Catalysed by phosphoserine phosphatase: serB (Ssal_00560).
- Ethanol <=> Acetaldehyde. Ethanol + NAD+ <=> Acetaldehyde + NADH + H+ (R00754, EC 1.1.1.1). Catalysed by acetaldehyde dehydrogenase / alcohol dehydrogenase: adhE.
- D-Fructose 1-phosphate <=> Glycerone phosphate. D-Fructose 1-phosphate <=> Glycerone phosphate + D-Glyceraldehyde (R02568, EC 4.1.2.13). Catalysed by fructose-bisphosphate aldolase, class II: fbaA.
- alpha-D-Glucose <=> beta-D-Glucose (R01602, EC 5.1.3.3). Catalysed by aldose 1-epimerase: galM (Ssal_00775).
- beta-D-Glucose <=> beta-D-Glucose 6-phosphate. ATP + beta-D-Glucose <=> ADP + beta-D-Glucose 6-phosphate (R01600, EC 2.7.1.2). Catalysed by glucokinase: glk (Ssal_01383).
- alpha-D-Glucose <=> alpha-D-Glucose 6-phosphate. ATP + alpha-D-Glucose <=> ADP + alpha-D-Glucose 6-phosphate (R01786, EC 2.7.1.2). Catalysed by glucokinase: glk.
- D-Glucose 1-phosphate <=> alpha-D-Glucose 6-phosphate (R00959, EC 5.4.2.2). Catalysed by phosphoglucomutase: manB (Ssal_00935).
- Butanal <=> Butanoyl-CoA. Butanal + CoA + NAD+ <=> Butanoyl-CoA + NADH + H+ (R01172, EC 1.2.1.10). Catalysed by acetaldehyde dehydrogenase / alcohol dehydrogenase: adhE.
- Benzoyl phosphate <=> Benzoate. Benzoyl phosphate + H2O <=> Benzoate + Orthophosphate (R01421, EC 3.6.1.7). Catalysed by acylphosphatase: acyP (Ssal_01930).
- L-Homoserine <=> O-Phospho-L-homoserine. ATP + L-Homoserine <=> ADP + O-Phospho-L-homoserine (R01771, EC 2.7.1.39). Catalysed by homoserine kinase: thrB (Ssal_01693).
- O-Phospho-L-homoserine <=> L-Threonine. O-Phospho-L-homoserine + H2O <=> L-Threonine + Orthophosphate (R01466, EC 4.2.3.1). Catalysed by threonine synthase: thrC (Ssal_00127).
- L-Homoserine <=> L-Aspartate 4-semialdehyde. L-Homoserine + NAD+ <=> L-Aspartate 4-semialdehyde + NADH + H+ (R01773, EC 1.1.1.3). Catalysed by homoserine dehydrogenase: Ssal_01694.
- L-Homoserine <=> L-Aspartate 4-semialdehyde. L-Homoserine + NADP+ <=> L-Aspartate 4-semialdehyde + NADPH + H+ (R01775, EC 1.1.1.3). Catalysed by homoserine dehydrogenase: Ssal_01694.
- L-Homoserine <=> O-Succinyl-L-homoserine. Succinyl-CoA + L-Homoserine <=> CoA + O-Succinyl-L-homoserine (R01777, EC 2.3.1.46). Catalysed by homoserine O-succinyltransferase/O-acetyltransferase: metA (Ssal_01297).
- (S)-Lactate <=> Pyruvate. (S)-Lactate + NAD+ <=> Pyruvate + NADH + H+ (R00703, EC 1.1.1.27). Catalysed by L-lactate dehydrogenase: ldh (Ssal_00903), Ssal_01511.
- N-Succinyl-LL-2,6-diaminoheptanedioate <=> LL-2,6-Diaminoheptanedioate. N-Succinyl-LL-2,6-diaminoheptanedioate + H2O <=> Succinate + LL-2,6-Diaminoheptanedioate (R02734, EC 3.5.1.18). Catalysed by succinyl-diaminopimelate desuccinylase: dapE (Ssal_01888).
- meso-2,6-Diaminoheptanedioate <=> L-Lysine. meso-2,6-Diaminoheptanedioate <=> L-Lysine + CO2 (R00451, EC 4.1.1.20). Catalysed by diaminopimelate decarboxylase: lysA (Ssal_01925).
- D-Fructose <=> D-Fructose 1-phosphate. Protein N(pi)-phospho-L-histidine + D-Fructose <=> Protein histidine + D-Fructose 1-phosphate (R03232, EC 2.7.1.202). Catalysed by fructose PTS system EIIBC or EIIC component: fruA (Ssal_01791).
- O-Phospho-L-serine <=> 3-Phosphonooxypyruvate. O-Phospho-L-serine + 2-Oxoglutarate <=> 3-Phosphonooxypyruvate + L-Glutamate (R04173, EC 2.6.1.52). Catalysed by phosphoserine aminotransferase: serC (Ssal_00537).
- 2,3,4,5-Tetrahydrodipicolinate <=> (2S,4S)-4-Hydroxy-2,3,4,5-tetrahydrodipicolinate. 2,3,4,5-Tetrahydrodipicolinate + NAD+ + H2O <=> (2S,4S)-4-Hydroxy-2,3,4,5-tetrahydrodipicolinate + NADH + H+ (R04198, EC 1.17.1.8). Catalysed by 4-hydroxy-tetrahydrodipicolinate reductase: dapB (Ssal_01774).
- 2,3,4,5-Tetrahydrodipicolinate <=> (2S,4S)-4-Hydroxy-2,3,4,5-tetrahydrodipicolinate. 2,3,4,5-Tetrahydrodipicolinate + NADP+ + H2O <=> (2S,4S)-4-Hydroxy-2,3,4,5-tetrahydrodipicolinate + NADPH + H+ (R04199, EC 1.17.1.8). Catalysed by 4-hydroxy-tetrahydrodipicolinate reductase: dapB.
- 2,3,4,5-Tetrahydrodipicolinate <=> N-Succinyl-2-L-amino-6-oxoheptanedioate. Succinyl-CoA + 2,3,4,5-Tetrahydrodipicolinate + H2O <=> CoA + N-Succinyl-2-L-amino-6-oxoheptanedioate (R04365, EC 2.3.1.117). Catalysed by 2,3,4,5-tetrahydropyridine-2,6-dicarboxylate N-succinyltransferase: dapD (Ssal_00170).
- N-Succinyl-LL-2,6-diaminoheptanedioate <=> N-Succinyl-2-L-amino-6-oxoheptanedioate. N-Succinyl-LL-2,6-diaminoheptanedioate + 2-Oxoglutarate <=> N-Succinyl-2-L-amino-6-oxoheptanedioate + L-Glutamate (R04475, EC 2.6.1.17). Catalysed by acetylornithine/N-succinyldiaminopimelate aminotransferase: argD (Ssal_01696).
- 3-Sulfocatechol <=> 2-Hydroxymuconate. 3-Sulfocatechol + Oxygen + H2O <=> 2-Hydroxymuconate + Sulfite (R07795, EC 1.13.11.2). Catalysed by catechol 2,3-dioxygenase: Ssal_00794.
- trans-3-Chloro-2-propene-1-ol <=> trans-3-Chloroallyl aldehyde. trans-3-Chloro-2-propene-1-ol + NAD+ <=> trans-3-Chloroallyl aldehyde + NADH + H+ (R05233, EC 1.1.1.1). Catalysed by acetaldehyde dehydrogenase / alcohol dehydrogenase: adhE.
- cis-3-Chloro-2-propene-1-ol <=> cis-3-Chloroallyl aldehyde. cis-3-Chloro-2-propene-1-ol + NAD+ <=> cis-3-Chloroallyl aldehyde + NADH + H+ (R05234, EC 1.1.1.1). Catalysed by acetaldehyde dehydrogenase / alcohol dehydrogenase: adhE.
- 3-Vinylcatechol <=> 2-Hydroxy-6-oxoocta-2,4,7-trienoate. 3-Vinylcatechol + Oxygen <=> 2-Hydroxy-6-oxoocta-2,4,7-trienoate (R05404, EC 1.13.11.2). Catalysed by catechol 2,3-dioxygenase: Ssal_00794.
- 4-Chlorocatechol <=> 5-Chloro-2-hydroxymuconic semialdehyde. 4-Chlorocatechol + Oxygen <=> 5-Chloro-2-hydroxymuconic semialdehyde (R05406, EC 1.13.11.2). Catalysed by catechol 2,3-dioxygenase: Ssal_00794.
- 1-Hydroxymethylnaphthalene <=> 1-Naphthaldehyde. 1-Hydroxymethylnaphthalene + NAD+ <=> 1-Naphthaldehyde + NADH + H+ (R06917, EC 1.1.1.1). Catalysed by acetaldehyde dehydrogenase / alcohol dehydrogenase: adhE.
- (2-Naphthyl)methanol <=> 2-Naphthaldehyde. (2-Naphthyl)methanol + NAD+ <=> 2-Naphthaldehyde + NADH + H+ (R06927, EC 1.1.1.1). Catalysed by acetaldehyde dehydrogenase / alcohol dehydrogenase: adhE.
- scyllo-Inositol <=> 2,4,6/3,5-Pentahydroxycyclohexanone. scyllo-Inositol + NADP+ <=> 2,4,6/3,5-Pentahydroxycyclohexanone + NADPH + H+ (R09954, EC 1.1.1.-). Catalysed by scyllo-inositol 2-dehydrogenase (NADP+): Ssal_01560.

This pathway is Microbial metabolism in diverse environments - Streptococcus salivarius 57.I.
KEGG pathway stf01120
Class: Pathway map

Modules complete in this genome:
- Pentose phosphate pathway, non-oxidative phase, fructose-6P => ribose-5P (M00007)
- Phosphate acetyltransferase-acetate kinase pathway, acetyl-CoA => acetate (M00579)
